Drug metabolism in Bacillus cereus AND1407
Subsystem of AGORA2 Bacillus cereus AND1407, a genome-scale metabolic model of Bacillus cereus AND1407, version 2.01. It holds 8 reactions and 10 genes.

- 5-Aminosalicylic Acid (Mesalamine) + Acetyl-CoA -> N-Acetyl-5-Aminosalicylic Acid + CoA in the cytosol. 5-aminosalicylic acid acetylation, encoded by 1053166.3.1696_48.peg or 1053166.3.3809_48.peg.
- O2 [extracellular space] + R788 (Fostamatinib) [extracellular space] -> CO2 [extracellular space] + H+ [cytosol] + phosphate [cytosol] + R406 [extracellular space]. Glycerone Phosphate Phosphohydrolase (Fostamatinib), encoded by 1053166.3.1952.peg or 1053166.3.2795.peg.
- Chloramphenicol + H+ + NADPH <-> H2O + NADP+ + Nitrosochloramphenicol in the cytosol. Chloramphenicol Microbiota nitroreduction, encoded by 1053166.3.1986.peg or 1053166.3.3969.peg.
- Clonazepam + 3 H+ + 3 NADPH <-> 7-Aminoclonazepam + 2 H2O + 3 NADP+ in the cytosol. Clonazepam Microbiota nitroreduction, encoded by 1053166.3.1986.peg or 1053166.3.3969.peg.
- Gemcitabine + H2O + H+ -> 2,2-Difluorodeoxyuridine + Ammonium in the cytosol. Cytidine Deaminase (Gemcitabine), encoded by 1053166.3.1821.peg or 1053166.3.2916.peg or 1053166.3.983.peg.
- 5-Fluorocytosine + H2O + H+ -> 5-Fluorouracil + Ammonium in the cytosol. Cytosine Deaminase (5-Fluorocytosine), encoded by 1053166.3.2647.peg.
- Acetyl-CoA + Isoniazid <-> N-Acetylisoniazid + CoA in the cytosol. 5-aminosalicylic acid acetylation, encoded by 1053166.3.1696_48.peg or 1053166.3.3809_48.peg.
- 3 H+ + 3 NADPH + Nitrazepam, Benzalin, Neozepam <-> 7-Amino Nitrozepam + 2 H2O + 3 NADP+ in the cytosol. Nitrazepam Microbiota nitroreduction, encoded by 1053166.3.1986.peg or 1053166.3.3969.peg.

Genes: 1053166.3.1696_48.peg, 1053166.3.3809_48.peg, 1053166.3.1952.peg, 1053166.3.2795.peg, 1053166.3.1986.peg, 1053166.3.3969.peg, 1053166.3.1821.peg, 1053166.3.2916.peg, 1053166.3.983.peg, 1053166.3.2647.peg